Metabolic pathways - Telopea speciosissima (New South Wales waratah) (part 3 of 14)
KEGG pathway tss01100
Organism: Telopea speciosissima (New South Wales waratah) (Eukaryotes > Plants > Eudicots > Protea family)
The steps and any description are KEGG's general ones. This genome's genes are matched to them by orthology.

Photorespiration (module M00532, complete in this genome):
(6) Glycine <=> L-Serine. 5,10-Methylenetetrahydrofolate + Glycine + H2O <=> Tetrahydrofolate + L-Serine (R00945, EC 2.1.2.1). Catalysed by glycine hydroxymethyltransferase: 122654793, 122656338, 122657951, 122658461, 122660800, 122661680, 122667794, 122672690.
(7) L-Serine + Glyoxylate <=> Hydroxypyruvate + Glycine (R00588, EC 2.6.1.45). Catalysed by alanine-glyoxylate transaminase / serine-glyoxylate transaminase / serine-pyruvate transaminase: 122641644, 122642177.
(8) Hydroxypyruvate <=> D-Glycerate. D-Glycerate + NAD+ <=> Hydroxypyruvate + NADH + H+ (R01388, EC 1.1.1.29, 1.1.1.81). Catalysed by glycerate dehydrogenase: 122659690, 122661063; glyoxylate/hydroxypyruvate reductase: 122664450, 122664451, 122664452, 122664453, 122664456, 122666014, 122666015. Alternatively: D-Glycerate + NADP+ <=> Hydroxypyruvate + NADPH + H+ (R01392, EC 1.1.1.79, 1.1.1.81). Catalysed by glyoxylate/hydroxypyruvate reductase: 122664450, 122664451, 122664452, 122664453, 122664456, 122666014, 122666015; glyoxylate/succinic semialdehyde reductase: 122656468, 122656565.
(9) D-Glycerate <=> 3-Phospho-D-glycerate. ATP + D-Glycerate <=> ADP + 3-Phospho-D-glycerate (R01514, EC 2.7.1.31). Catalysed by D-glycerate 3-kinase: 122651563.
(10) From the product of step 7: Glycine <=> Ammonia. Glycine + Tetrahydrofolate + NAD+ <=> 5,10-Methylenetetrahydrofolate + Ammonia + CO2 + NADH + H+ (R01221, EC 1.4.1.27). Catalysed by glycine cleavage system P protein (glycine dehydrogenase): 122654549, 122669848; dihydrolipoyl dehydrogenase: 122654392, 122659909, 122667729, 122669049; glycine cleavage system T protein (aminomethyltransferase): 122639778, 122642020, 122645858; glycine cleavage system H protein: 122640066, 122650369, 122651385, 122664986.

Histidine biosynthesis, PRPP => histidine (module M00026, complete in this genome):
(1) 5-Phospho-alpha-D-ribose 1-diphosphate <=> 1-(5-Phospho-D-ribosyl)-ATP. 1-(5-Phospho-D-ribosyl)-ATP + Diphosphate <=> ATP + 5-Phospho-alpha-D-ribose 1-diphosphate (R01071, EC 2.4.2.17). Catalysed by ATP phosphoribosyltransferase: 122645977, 122669912.
(2) 1-(5-Phospho-D-ribosyl)-ATP <=> Phosphoribosyl-AMP. 1-(5-Phospho-D-ribosyl)-ATP + H2O <=> Phosphoribosyl-AMP + Diphosphate (R04035, EC 3.6.1.31). Catalysed by phosphoribosyl-AMP cyclohydrolase / phosphoribosyl-ATP pyrophosphohydrolase: 122640975, 122664788.
(3) Phosphoribosyl-AMP <=> 5-(5-Phospho-D-ribosylaminoformimino)-1-(5-phosphoribosyl)-imidazole-4-carboxamide. Phosphoribosyl-AMP + H2O <=> 5-(5-Phospho-D-ribosylaminoformimino)-1-(5-phosphoribosyl)-imidazole-4-carboxamide (R04037, EC 3.5.4.19). Catalysed by phosphoribosyl-AMP cyclohydrolase / phosphoribosyl-ATP pyrophosphohydrolase: 122640975, 122664788.
(4) 5-(5-Phospho-D-ribosylaminoformimino)-1-(5-phosphoribosyl)-imidazole-4-carboxamide <=> N-(5'-Phospho-D-1'-ribulosylformimino)-5-amino-1-(5''-phospho-D-ribosyl)-4-imidazolecarboxamide (R04640, EC 5.3.1.16). Catalysed by phosphoribosylformimino-5-aminoimidazole carboxamide ribotide isomerase: 122653016.
(5) N-(5'-Phospho-D-1'-ribulosylformimino)-5-amino-1-(5''-phospho-D-ribosyl)-4-imidazolecarboxamide <=> D-erythro-1-(Imidazol-4-yl)glycerol 3-phosphate. N-(5'-Phospho-D-1'-ribulosylformimino)-5-amino-1-(5''-phospho-D-ribosyl)-4-imidazolecarboxamide + L-Glutamine <=> D-erythro-1-(Imidazol-4-yl)glycerol 3-phosphate + 1-(5'-Phosphoribosyl)-5-amino-4-imidazolecarboxamide + L-Glutamate (R04558, EC 4.3.2.10). Catalysed by imidazole glycerol-phosphate synthase: 122642884.
(6) D-erythro-1-(Imidazol-4-yl)glycerol 3-phosphate <=> 3-(Imidazol-4-yl)-2-oxopropyl phosphate. D-erythro-1-(Imidazol-4-yl)glycerol 3-phosphate <=> 3-(Imidazol-4-yl)-2-oxopropyl phosphate + H2O (R03457, EC 4.2.1.19). Catalysed by imidazoleglycerol-phosphate dehydratase: 122641976, 122663869.
(7) 3-(Imidazol-4-yl)-2-oxopropyl phosphate <=> L-Histidinol phosphate. L-Histidinol phosphate + 2-Oxoglutarate <=> 3-(Imidazol-4-yl)-2-oxopropyl phosphate + L-Glutamate (R03243, EC 2.6.1.9). Catalysed by histidinol-phosphate aminotransferase: 122661579, 122668734.
(8) L-Histidinol phosphate <=> L-Histidinol. L-Histidinol phosphate + H2O <=> L-Histidinol + Orthophosphate (R03013, EC 3.1.3.15). Catalysed by inositol-phosphate phosphatase / L-galactose 1-phosphate phosphatase / histidinol-phosphatase: 122657434, 122661423.
(9) L-Histidinol <=> L-Histidinal. L-Histidinol + NAD+ <=> L-Histidinal + NADH + H+ (R03012, EC 1.1.1.23). Catalysed by histidinol dehydrogenase: 122649593.
(10) L-Histidinal <=> L-Histidine. L-Histidinal + H2O + NAD+ <=> L-Histidine + NADH + H+ (R01163, EC 1.1.1.23). Catalysed by histidinol dehydrogenase: 122649593.

De novo purine biosynthesis, PRPP + glutamine => IMP (module M00048, complete in this genome):
(1) 5-Phospho-alpha-D-ribose 1-diphosphate + L-Glutamine <=> 5-Phosphoribosylamine. 5-Phosphoribosylamine + Diphosphate + L-Glutamate <=> L-Glutamine + 5-Phospho-alpha-D-ribose 1-diphosphate + H2O (R01072, EC 2.4.2.14). Catalysed by amidophosphoribosyltransferase: 122645905, 122664719.
(2) 5-Phosphoribosylamine <=> 5'-Phosphoribosylglycinamide. ATP + 5-Phosphoribosylamine + Glycine <=> ADP + Orthophosphate + 5'-Phosphoribosylglycinamide (R04144, EC 6.3.4.13). Catalysed by phosphoribosylamine---glycine ligase: 122638394, 122669761.
(3) 5'-Phosphoribosylglycinamide <=> 5'-Phosphoribosyl-N-formylglycinamide. 10-Formyltetrahydrofolate + 5'-Phosphoribosylglycinamide <=> Tetrahydrofolate + 5'-Phosphoribosyl-N-formylglycinamide (R04325, EC 2.1.2.2). Catalysed by phosphoribosylglycinamide formyltransferase: 122640248, 122642955.
(4) 5'-Phosphoribosyl-N-formylglycinamide <=> 2-(Formamido)-N1-(5'-phosphoribosyl)acetamidine. ATP + 5'-Phosphoribosyl-N-formylglycinamide + L-Glutamine + H2O <=> ADP + Orthophosphate + 2-(Formamido)-N1-(5'-phosphoribosyl)acetamidine + L-Glutamate (R04463, EC 6.3.5.3). Catalysed by phosphoribosylformylglycinamidine synthase: 122651345, 122657054.
(5) 2-(Formamido)-N1-(5'-phosphoribosyl)acetamidine <=> Aminoimidazole ribotide. ATP + 2-(Formamido)-N1-(5'-phosphoribosyl)acetamidine <=> ADP + Orthophosphate + Aminoimidazole ribotide (R04208, EC 6.3.3.1). Catalysed by phosphoribosylformylglycinamidine cyclo-ligase: 122652386, 122654716.
(6) Aminoimidazole ribotide <=> 5-Carboxyamino-1-(5-phospho-D-ribosyl)imidazole. Reaction R07404. No gene is listed for this step.
(7) 5-Carboxyamino-1-(5-phospho-D-ribosyl)imidazole <=> 1-(5-Phospho-D-ribosyl)-5-amino-4-imidazolecarboxylate. Reaction R07405. No gene is listed for this step.
Alternative to steps 6-7: Aminoimidazole ribotide <=> 1-(5-Phospho-D-ribosyl)-5-amino-4-imidazolecarboxylate. 1-(5-Phospho-D-ribosyl)-5-amino-4-imidazolecarboxylate <=> Aminoimidazole ribotide + CO2 (R04209, EC 4.1.1.21). Catalysed by phosphoribosylaminoimidazole carboxylase: 122671416.
(8) 1-(5-Phospho-D-ribosyl)-5-amino-4-imidazolecarboxylate <=> 1-(5'-Phosphoribosyl)-5-amino-4-(N-succinocarboxamide)-imidazole. ATP + 1-(5-Phospho-D-ribosyl)-5-amino-4-imidazolecarboxylate + L-Aspartate <=> ADP + Orthophosphate + 1-(5'-Phosphoribosyl)-5-amino-4-(N-succinocarboxamide)-imidazole (R04591, EC 6.3.2.6). Catalysed by phosphoribosylaminoimidazole-succinocarboxamide synthase: 122660039.
(9) 1-(5'-Phosphoribosyl)-5-amino-4-(N-succinocarboxamide)-imidazole <=> 1-(5'-Phosphoribosyl)-5-amino-4-imidazolecarboxamide. 1-(5'-Phosphoribosyl)-5-amino-4-(N-succinocarboxamide)-imidazole <=> Fumarate + 1-(5'-Phosphoribosyl)-5-amino-4-imidazolecarboxamide (R04559, EC 4.3.2.2). Catalysed by adenylosuccinate lyase: 122652678, 122658173.
(10) 1-(5'-Phosphoribosyl)-5-amino-4-imidazolecarboxamide <=> 1-(5'-Phosphoribosyl)-5-formamido-4-imidazolecarboxamide. 10-Formyltetrahydrofolate + 1-(5'-Phosphoribosyl)-5-amino-4-imidazolecarboxamide <=> Tetrahydrofolate + 1-(5'-Phosphoribosyl)-5-formamido-4-imidazolecarboxamide (R04560, EC 2.1.2.3). Catalysed by phosphoribosylaminoimidazolecarboxamide formyltransferase / IMP cyclohydrolase: 122650958, 122651554.
(11) 1-(5'-Phosphoribosyl)-5-formamido-4-imidazolecarboxamide <=> IMP. IMP + H2O <=> 1-(5'-Phosphoribosyl)-5-formamido-4-imidazolecarboxamide (R01127, EC 3.5.4.10). Catalysed by phosphoribosylaminoimidazolecarboxamide formyltransferase / IMP cyclohydrolase: 122650958, 122651554.

Methionine salvage pathway (module M00034, complete in this genome):
(1) L-Methionine <=> S-Adenosyl-L-methionine. Orthophosphate + Diphosphate + S-Adenosyl-L-methionine <=> ATP + L-Methionine + H2O (R00177, EC 2.5.1.6). Catalysed by S-adenosylmethionine synthetase: 122645767, 122651408, 122654282, 122670963.
(2) S-Adenosyl-L-methionine <=> S-Adenosylmethioninamine. S-Adenosyl-L-methionine + H+ <=> S-Adenosylmethioninamine + CO2 (R00178, EC 4.1.1.50). Catalysed by S-adenosylmethionine decarboxylase: 122640177, 122658377, 122660302, 122665634, 122669121.
(3) S-Adenosylmethioninamine <=> 5'-Methylthioadenosine. S-Adenosylmethioninamine + Putrescine <=> 5'-Methylthioadenosine + Spermidine (R01920, EC 2.5.1.16). Catalysed by spermidine synthase: 122654452, 122659444, 122664908, 122672727.
(4) 5'-Methylthioadenosine <=> 5-Methylthio-D-ribose. 5'-Methylthioadenosine + H2O <=> Adenine + 5-Methylthio-D-ribose (R01401, EC 3.2.2.16). Catalysed by 5'-methylthioadenosine nucleosidase: 122660292, 122661914.
(5) 5-Methylthio-D-ribose <=> S-Methyl-5-thio-D-ribose 1-phosphate. ATP + 5-Methylthio-D-ribose <=> ADP + S-Methyl-5-thio-D-ribose 1-phosphate (R04143, EC 2.7.1.100). Catalysed by 5-methylthioribose kinase: 122660058.
(6) S-Methyl-5-thio-D-ribose 1-phosphate <=> S-Methyl-5-thio-D-ribulose 1-phosphate (R04420, EC 5.3.1.23). Catalysed by methylthioribose-1-phosphate isomerase: 122648366, 122657460.
(7) S-Methyl-5-thio-D-ribulose 1-phosphate <=> 2,3-Diketo-5-methylthiopentyl-1-phosphate. S-Methyl-5-thio-D-ribulose 1-phosphate <=> 2,3-Diketo-5-methylthiopentyl-1-phosphate + H2O (R07392, EC 4.2.1.109). Catalysed by methylthioribulose 1-phosphate dehydratase / enolase-phosphatase E1: 122639939, 122652271.
(8) 2,3-Diketo-5-methylthiopentyl-1-phosphate <=> 2-Hydroxy-3-keto-5-methylthiopentenyl-1-phosphate. Reaction R07393. No gene is listed for this step.
(9) 2-Hydroxy-3-keto-5-methylthiopentenyl-1-phosphate <=> 1,2-Dihydroxy-5-(methylthio)pent-1-en-3-one. Reaction R07394. No gene is listed for this step.
Alternative to steps 8-9: 2,3-Diketo-5-methylthiopentyl-1-phosphate <=> 1,2-Dihydroxy-5-(methylthio)pent-1-en-3-one. 2,3-Diketo-5-methylthiopentyl-1-phosphate + H2O <=> 1,2-Dihydroxy-5-(methylthio)pent-1-en-3-one + Orthophosphate (R07395, EC 3.1.3.77). Catalysed by methylthioribulose 1-phosphate dehydratase / enolase-phosphatase E1: 122639939, 122652271.
(10) 1,2-Dihydroxy-5-(methylthio)pent-1-en-3-one <=> 4-Methylthio-2-oxobutanoic acid. 1,2-Dihydroxy-5-(methylthio)pent-1-en-3-one + Oxygen <=> 4-Methylthio-2-oxobutanoic acid + Formate (R07364, EC 1.13.11.54). Catalysed by 1,2-dihydroxy-3-keto-5-methylthiopentene dioxygenase: 122642675, 122644126, 122646613.
(11) 4-Methylthio-2-oxobutanoic acid => L-Methionine. 4-Methylthio-2-oxobutanoic acid + L-Glutamate <=> L-Methionine + 2-Oxoglutarate (R07396, EC 2.6.1.5). Catalysed by tyrosine aminotransferase: 122640844, 122651932, 122651933, 122651934, 122651936. Alternatively: L-Glutamine + 4-Methylthio-2-oxobutanoic acid <=> 2-Oxoglutaramate + L-Methionine (R12507, EC 2.6.1.117). Catalysed by L-glutamine---4-(methylsulfanyl)-2-oxobutanoate aminotransferase: 122655950.

Heme biosynthesis, plants and bacteria, glutamate => heme (module M00121, complete in this genome):
(1) L-Glutamate <=> L-Glutamyl-tRNA(Glu). tRNA(Glu) + L-Glutamate + ATP <=> L-Glutamyl-tRNA(Glu) + Diphosphate + AMP (R05578, EC 6.1.1.17). Catalysed by glutamyl-tRNA synthetase: 122664236, 122667884.
(2) L-Glutamyl-tRNA(Glu) <=> (S)-4-Amino-5-oxopentanoate. L-Glutamyl-tRNA(Glu) + NADPH + H+ <=> (S)-4-Amino-5-oxopentanoate + tRNA(Glu) + NADP+ (R04109, EC 1.2.1.70). Catalysed by glutamyl-tRNA reductase: 122661939.
(3) (S)-4-Amino-5-oxopentanoate <=> 5-Aminolevulinate. 5-Aminolevulinate <=> (S)-4-Amino-5-oxopentanoate (R02272, EC 5.4.3.8). Catalysed by glutamate-1-semialdehyde 2,1-aminomutase: 122656521.
(4) 5-Aminolevulinate <=> Porphobilinogen. 2 5-Aminolevulinate <=> Porphobilinogen + 2 H2O (R00036, EC 4.2.1.24). Catalysed by porphobilinogen synthase: 122651490, 122664183.
(5) Porphobilinogen <=> Hydroxymethylbilane. 4 Porphobilinogen + H2O <=> Hydroxymethylbilane + 4 Ammonia (R00084, EC 2.5.1.61). Catalysed by hydroxymethylbilane synthase: 122651513.
(6) Hydroxymethylbilane <=> Uroporphyrinogen III. Hydroxymethylbilane <=> Uroporphyrinogen III + H2O (R03165, EC 4.2.1.75). Catalysed by uroporphyrinogen-III synthase: 122660128, 122662484.
(7) Uroporphyrinogen III <=> Coproporphyrinogen III. Uroporphyrinogen III <=> Coproporphyrinogen III + 4 CO2 (R03197, EC 4.1.1.37). Catalysed by uroporphyrinogen decarboxylase: 122663997, 122671093.
(8) Coproporphyrinogen III <=> Protoporphyrinogen IX. Coproporphyrinogen III + Oxygen <=> Protoporphyrinogen IX + 2 CO2 + 2 H2O (R03220, EC 1.3.3.3). Catalysed by coproporphyrinogen III oxidase: 122639266, 122640478, 122652852.
(9) Protoporphyrinogen IX <=> Protoporphyrin. Protoporphyrinogen IX + 3 Oxygen <=> Protoporphyrin + 3 Hydrogen peroxide (R03222, EC 1.3.3.4). Catalysed by protoporphyrinogen/coproporphyrinogen III oxidase: 122658023, 122671073.
(10) Protoporphyrin <=> Heme. Protoporphyrin + Fe2+ <=> Heme + 2 H+ (R00310, EC 4.98.1.1). Catalysed by protoporphyrin/coproporphyrin ferrochelatase: 122649042, 122654386.

Phylloquinone biosynthesis, chorismate (+ phytyl-PP) => phylloquinol (module M00932, complete in this genome):
(1) Chorismate <=> Isochorismate (R01717, EC 5.4.4.2). Catalysed by menaquinone-specific isochorismate synthase: 122656807; isochorismate synthase / 2-succinyl-5-enolpyruvyl-6-hydroxy-3-cyclohexene-1-carboxylate synthase / 2-succinyl-6-hydroxy-2,4-cyclohexadiene-1-carboxylate synthase / o-succinylbenzoate synthase: 122664179.
(2) Isochorismate <=> 2-Succinyl-5-enolpyruvyl-6-hydroxy-3-cyclohexene-1-carboxylate. Isochorismate + 2-Oxoglutarate <=> 2-Succinyl-5-enolpyruvyl-6-hydroxy-3-cyclohexene-1-carboxylate + CO2 (R08165, EC 2.2.1.9). Catalysed by isochorismate synthase / 2-succinyl-5-enolpyruvyl-6-hydroxy-3-cyclohexene-1-carboxylate synthase / 2-succinyl-6-hydroxy-2,4-cyclohexadiene-1-carboxylate synthase / o-succinylbenzoate synthase: 122664179.
(3) 2-Succinyl-5-enolpyruvyl-6-hydroxy-3-cyclohexene-1-carboxylate <=> (1R,6R)-6-Hydroxy-2-succinylcyclohexa-2,4-diene-1-carboxylate. 2-Succinyl-5-enolpyruvyl-6-hydroxy-3-cyclohexene-1-carboxylate <=> (1R,6R)-6-Hydroxy-2-succinylcyclohexa-2,4-diene-1-carboxylate + Pyruvate (R08166, EC 4.2.99.20). Catalysed by isochorismate synthase / 2-succinyl-5-enolpyruvyl-6-hydroxy-3-cyclohexene-1-carboxylate synthase / 2-succinyl-6-hydroxy-2,4-cyclohexadiene-1-carboxylate synthase / o-succinylbenzoate synthase: 122664179.
(4) (1R,6R)-6-Hydroxy-2-succinylcyclohexa-2,4-diene-1-carboxylate <=> 2-Succinylbenzoate. 2-Succinylbenzoate + H2O <=> (1R,6R)-6-Hydroxy-2-succinylcyclohexa-2,4-diene-1-carboxylate (R04031, EC 4.2.1.113). Catalysed by isochorismate synthase / 2-succinyl-5-enolpyruvyl-6-hydroxy-3-cyclohexene-1-carboxylate synthase / 2-succinyl-6-hydroxy-2,4-cyclohexadiene-1-carboxylate synthase / o-succinylbenzoate synthase: 122664179.
(5) 2-Succinylbenzoate <=> 2-Succinylbenzoyl-CoA. ATP + 2-Succinylbenzoate + CoA <=> AMP + Diphosphate + 2-Succinylbenzoyl-CoA (R04030, EC 6.2.1.26). Catalysed by o-succinylbenzoate---CoA ligase: 122651762.
(6) 2-Succinylbenzoyl-CoA <=> 1,4-Dihydroxy-2-naphthoyl-CoA. 2-Succinylbenzoyl-CoA <=> 1,4-Dihydroxy-2-naphthoyl-CoA + H2O (R07263, EC 4.1.3.36). Catalysed by naphthoate synthase: 122652105.
(7) 1,4-Dihydroxy-2-naphthoyl-CoA <=> 1,4-Dihydroxy-2-naphthoate. 1,4-Dihydroxy-2-naphthoyl-CoA + H2O <=> 1,4-Dihydroxy-2-naphthoate + CoA (R07262, EC 3.1.2.28). Catalysed by 1,4-dihydroxy-2-naphthoyl-CoA hydrolase: 122654283, 122658875, 122668669, 122671771.
(8) 1,4-Dihydroxy-2-naphthoate <=> 2-Carboxy-1,4-naphthoquinone. Reaction R12254. No gene is listed for this step.
(9) 2-Carboxy-1,4-naphthoquinone + Phytyl diphosphate <=> 2-Phytyl-1,4-naphthoquinone. Phytyl diphosphate + 2-Carboxy-1,4-naphthoquinone <=> 2-Phytyl-1,4-naphthoquinone + Diphosphate + CO2 (R12255, EC 2.5.1.130). Catalysed by 2-carboxy-1,4-naphthoquinone phytyltransferase: 122650365.
(10) 2-Phytyl-1,4-naphthoquinone <=> Demethylphylloquinol. 2-Phytyl-1,4-naphthoquinone + NADPH + H+ <=> Demethylphylloquinol + NADP+ (R11061, EC 1.6.5.12). Catalysed by demethylphylloquinone reductase: 122666642, 122668851.
(11) Demethylphylloquinol <=> Phylloquinol. Demethylphylloquinol + S-Adenosyl-L-methionine <=> Phylloquinol + S-Adenosyl-L-homocysteine (R04994, EC 2.1.1.329). Catalysed by demethylphylloquinol methyltransferase: 122655970, 122670900.

Riboflavin biosynthesis, plants and bacteria, GTP => riboflavin/FMN/FAD (module M00125, complete in this genome):
(1) GTP <=> 2,5-Diamino-6-(5-phospho-D-ribosylamino)pyrimidin-4(3H)-one. GTP + 4 H2O <=> Formate + 2,5-Diamino-6-(5-phospho-D-ribosylamino)pyrimidin-4(3H)-one + 2 Orthophosphate (R00425, EC 3.5.4.25). Catalysed by 3,4-dihydroxy 2-butanone 4-phosphate synthase / GTP cyclohydrolase II: 122648910, 122658003, 122668136.
(2) 2,5-Diamino-6-(5-phospho-D-ribosylamino)pyrimidin-4(3H)-one <=> 5-Amino-6-(5'-phosphoribosylamino)uracil. 2,5-Diamino-6-(5-phospho-D-ribosylamino)pyrimidin-4(3H)-one + H2O <=> 5-Amino-6-(5'-phosphoribosylamino)uracil + Ammonia (R03459, EC 3.5.4.26). Catalysed by diaminohydroxyphosphoribosylaminopyrimidine deaminase / 5-amino-6-(5-phosphoribosylamino)uracil reductase: 122639768, 122652086.
(3) 5-Amino-6-(5'-phosphoribosylamino)uracil <=> 5-Amino-6-(5'-phospho-D-ribitylamino)uracil. 5-Amino-6-(5'-phospho-D-ribitylamino)uracil + NADP+ <=> 5-Amino-6-(5'-phosphoribosylamino)uracil + NADPH + H+ (R03458, EC 1.1.1.193). Catalysed by diaminohydroxyphosphoribosylaminopyrimidine deaminase / 5-amino-6-(5-phosphoribosylamino)uracil reductase: 122639768, 122652086.
(4) 5-Amino-6-(5'-phospho-D-ribitylamino)uracil <=> 5-Amino-6-(1-D-ribitylamino)uracil. 5-Amino-6-(5'-phospho-D-ribitylamino)uracil + H2O <=> 5-Amino-6-(1-D-ribitylamino)uracil + Orthophosphate (R07280, EC 3.1.3.104). Catalysed by FMN hydrolase / 5-amino-6-(5-phospho-D-ribitylamino)uracil phosphatase: 122666647; 5-amino-6-(5-phospho-D-ribitylamino)uracil phosphatase: 122643589, 122664955.
(5) New starting compound: D-Ribulose 5-phosphate <=> L-3,4-Dihydroxybutan-2-one 4-phosphate. D-Ribulose 5-phosphate <=> L-3,4-Dihydroxybutan-2-one 4-phosphate + Formate (R07281, EC 4.1.99.12). Catalysed by 3,4-dihydroxy 2-butanone 4-phosphate synthase / GTP cyclohydrolase II: 122648910, 122658003, 122668136.
(6) 5-Amino-6-(1-D-ribitylamino)uracil + L-3,4-Dihydroxybutan-2-one 4-phosphate <=> 6,7-Dimethyl-8-(D-ribityl)lumazine. 5-Amino-6-(1-D-ribitylamino)uracil + L-3,4-Dihydroxybutan-2-one 4-phosphate <=> 6,7-Dimethyl-8-(D-ribityl)lumazine + 2 H2O + Orthophosphate (R04457, EC 2.5.1.78). Catalysed by 6,7-dimethyl-8-ribityllumazine synthase: 122662579.
(7) 6,7-Dimethyl-8-(D-ribityl)lumazine <=> Riboflavin. 2 6,7-Dimethyl-8-(D-ribityl)lumazine <=> Riboflavin + 5-Amino-6-(1-D-ribitylamino)uracil (R00066, EC 2.5.1.9). Catalysed by riboflavin synthase: 122640060.
(8) Riboflavin <=> FMN. ATP + Riboflavin <=> ADP + FMN (R00549, EC 2.7.1.26). Catalysed by riboflavin kinase / FMN hydrolase: 122641048, 122658722.
(9) FMN <=> FAD. ATP + FMN <=> Diphosphate + FAD (R00161, EC 2.7.7.2). Catalysed by FAD synthetase: 122669907.

Leucine degradation, leucine => acetoacetate + acetyl-CoA (module M00036, complete in this genome):
(1) L-Leucine <=> 4-Methyl-2-oxopentanoate. L-Leucine + 2-Oxoglutarate <=> 4-Methyl-2-oxopentanoate + L-Glutamate (R01090, EC 2.6.1.42). Catalysed by branched-chain amino acid aminotransferase: 122657101, 122660579, 122661033, 122667626.
(2) 4-Methyl-2-oxopentanoate + Enzyme N6-(lipoyl)lysine => [Dihydrolipoyllysine-residue (2-methylpropanoyl)transferase] S-(3-methylbutanoyl)dihydrolipoyllysine. 4-Methyl-2-oxopentanoate + Thiamin diphosphate <=> 3-Methyl-1-hydroxybutyl-ThPP + CO2 (R07601, EC 1.2.4.4). Catalysed by 2-oxoisovalerate dehydrogenase E1 component subunit alpha: 122644483; 2-oxoisovalerate dehydrogenase E1 component subunit beta: 122642957. Then: 3-Methyl-1-hydroxybutyl-ThPP + Enzyme N6-(lipoyl)lysine <=> [Dihydrolipoyllysine-residue (2-methylpropanoyl)transferase] S-(3-methylbutanoyl)dihydrolipoyllysine + Thiamin diphosphate (R07602, EC 1.2.4.4). Catalysed by 2-oxoisovalerate dehydrogenase E1 component subunit alpha: 122644483; 2-oxoisovalerate dehydrogenase E1 component subunit beta: 122642957.
(3) [Dihydrolipoyllysine-residue (2-methylpropanoyl)transferase] S-(3-methylbutanoyl)dihydrolipoyllysine <=> 3-Methylbutanoyl-CoA + Enzyme N6-(dihydrolipoyl)lysine. 3-Methylbutanoyl-CoA + Enzyme N6-(dihydrolipoyl)lysine <=> CoA + [Dihydrolipoyllysine-residue (2-methylpropanoyl)transferase] S-(3-methylbutanoyl)dihydrolipoyllysine (R04097, EC 2.3.1.168). Catalysed by 2-oxoisovalerate dehydrogenase E2 component (dihydrolipoyl transacylase): 122670066.
(4) Enzyme N6-(dihydrolipoyl)lysine <=> Enzyme N6-(lipoyl)lysine. Enzyme N6-(dihydrolipoyl)lysine + NAD+ <=> Enzyme N6-(lipoyl)lysine + NADH + H+ (R07618, EC 1.8.1.4). Catalysed by dihydrolipoyl dehydrogenase: 122654392, 122659909, 122667729, 122669049.
(5) From the product of step 3: 3-Methylbutanoyl-CoA <=> 3-Methylcrotonyl-CoA. 3-Methylbutanoyl-CoA + FAD <=> 3-Methylcrotonyl-CoA + FADH2 (R04095, EC 1.3.8.4, 1.3.8.7). Catalysed by acyl-CoA dehydrogenase: 122657650; isovaleryl-CoA dehydrogenase: 122649005.
(6) 3-Methylcrotonyl-CoA <=> 3-Methylglutaconyl-CoA. ATP + 3-Methylcrotonyl-CoA + HCO3- <=> ADP + Orthophosphate + 3-Methylglutaconyl-CoA (R04138, EC 6.4.1.4). Catalysed by 3-methylcrotonyl-CoA carboxylase alpha subunit: 122639507; 3-methylcrotonyl-CoA carboxylase beta subunit: 122658773.
(7) 3-Methylglutaconyl-CoA <=> (S)-3-Hydroxy-3-methylglutaryl-CoA. (S)-3-Hydroxy-3-methylglutaryl-CoA <=> 3-Methylglutaconyl-CoA + H2O (R02085, EC 4.2.1.18). Catalysed by methylglutaconyl-CoA hydratase: 122665096.
(8) (S)-3-Hydroxy-3-methylglutaryl-CoA <=> Acetoacetate. (S)-3-Hydroxy-3-methylglutaryl-CoA <=> Acetyl-CoA + Acetoacetate (R01360, EC 4.1.3.4). Catalysed by hydroxymethylglutaryl-CoA lyase: 122642799, 122669195.

GPI-anchor biosynthesis, core oligosaccharide (module M00065, complete in this genome):
(1) 1-Phosphatidyl-D-myo-inositol <=> (GlcNAc)1 (Ino-P)1. UDP-N-acetyl-D-glucosamine + 1-Phosphatidyl-D-myo-inositol <=> UDP + G00143 (R05916, EC 2.4.1.198). Catalysed by phosphatidylinositol N-acetylglucosaminyltransferase subunit A: 122657639, 122660875; phosphatidylinositol N-acetylglucosaminyltransferase subunit H: 122658429, 122661876; phosphatidylinositol N-acetylglucosaminyltransferase subunit C: 122648855; phosphatidylinositol N-acetylglucosaminyltransferase subunit Q: 122642371; phosphatidylinositol N-acetylglucosaminyltransferase subunit P: 122659771; dolichol phosphate-mannose biosynthesis regulatory protein: 122666847; phosphatidylinositol N-acetylglucosaminyltransferase subunit Y: 122671020.
(2) (GlcNAc)1 (Ino-P)1 <=> (GlcN)1 (Ino-P)1. G00143 + H2O <=> G00144 + Acetate (R05917, EC 3.5.1.89). Catalysed by N-acetylglucosaminylphosphatidylinositol deacetylase: 122663640.
(3) (GlcN)1 (Ino-P)1 <=> (GlcN)1 (Ino(acyl)-P)1. G00144 + Palmitoyl-CoA <=> G00145 + CoA (R05918, EC 2.3.-.-). Catalysed by glucosaminylphosphatidylinositol acyltransferase: 122649881.
(4) (GlcN)1 (Ino(acyl)-P)1 <=> (GlcN)1 (Ino(acyl)-P)1 (Man)1. Dolichyl phosphate D-mannose + G00145 <=> Dolichyl phosphate + G00146 (R05919, EC 2.4.1.-). Catalysed by GPI mannosyltransferase 1 subunit M: 122652792; GPI mannosyltransferase 1 subunit X: 122645074, 122664833.
(5) (GlcN)1 (Ino(acyl)-P)1 (Man)1 <=> (GlcN)1 (Ino(acyl)-P)1 (Man)2. G00146 + Dolichyl phosphate D-mannose <=> G13128 + Dolichyl phosphate (R12350, EC 2.4.1.-). Catalysed by GPI mannosyltransferase 2: 122642604.
(6) (GlcN)1 (Ino(acyl)-P)1 (Man)2 <=> (GlcN)1 (Ino(acyl)-P)1 (Man)2 (EtN)1 (P)1. G13128 + Phosphatidylethanolamine <=> G00148 + 1,2-Diacyl-sn-glycerol (R12351, EC 2.7.-.-). Catalysed by GPI ethanolamine phosphate transferase 1: 122654733.
(7) (GlcN)1 (Ino(acyl)-P)1 (Man)2 (EtN)1 (P)1 <=> (GlcN)1 (Ino(acyl)-P)1 (Man)3 (EtN)1 (P)1. Dolichyl phosphate D-mannose + G00148 <=> Dolichyl phosphate + G00149 (R05922, EC 2.4.1.-). Catalysed by GPI mannosyltransferase 3: 122669801.
(8) (GlcN)1 (Ino(acyl)-P)1 (Man)3 (EtN)1 (P)1 <=> (GlcN)1 (Ino(acyl)-P)1 (Man)3 (EtN)2 (P)2. Phosphatidylethanolamine + G00149 <=> 1,2-Diacyl-sn-glycerol + G13044 (R08107, EC 2.7.-.-). Catalysed by GPI ethanolamine phosphate transferase 2/3 subunit F: 122649496, 122653613; GPI ethanolamine phosphate transferase 3 subunit O: 122639975.
(9) (GlcN)1 (Ino(acyl)-P)1 (Man)3 (EtN)2 (P)2 <=> (GlcN)1 (Ino(acyl)-P)1 (Man)3 (EtN)3 (P)3. Phosphatidylethanolamine + G13044 <=> 1,2-Diacyl-sn-glycerol + G13152 (R12702, EC 2.7.-.-). Catalysed by GPI ethanolamine phosphate transferase 2/3 subunit F: 122649496, 122653613; ethanolamine phosphate transferase 2 subunit G: 122660303.

Methionine biosynthesis, aspartate => homoserine => methionine (module M00017, complete in this genome):
(1) L-Aspartate <=> 4-Phospho-L-aspartate. ATP + L-Aspartate <=> ADP + 4-Phospho-L-aspartate (R00480, EC 2.7.2.4). Catalysed by aspartate kinase: 122656359, 122672862; bifunctional aspartokinase / homoserine dehydrogenase 1: 122661324.
(2) 4-Phospho-L-aspartate <=> L-Aspartate 4-semialdehyde. L-Aspartate 4-semialdehyde + Orthophosphate + NADP+ <=> 4-Phospho-L-aspartate + NADPH + H+ (R02291, EC 1.2.1.11). Catalysed by aspartate-semialdehyde dehydrogenase: 122652490.
(3) L-Aspartate 4-semialdehyde <=> L-Homoserine. L-Homoserine + NAD+ <=> L-Aspartate 4-semialdehyde + NADH + H+ (R01773, EC 1.1.1.3). Catalysed by bifunctional aspartokinase / homoserine dehydrogenase 1: 122661324. Alternatively: L-Homoserine + NADP+ <=> L-Aspartate 4-semialdehyde + NADPH + H+ (R01775, EC 1.1.1.3). Catalysed by bifunctional aspartokinase / homoserine dehydrogenase 1: 122661324.
(4) L-Homoserine <=> O-Succinyl-L-homoserine. Reaction R01777. No gene is listed for this step.
(5) O-Succinyl-L-homoserine <=> L-Cystathionine. O-Succinyl-L-homoserine + L-Cysteine <=> L-Cystathionine + Succinate (R03260, EC 2.5.1.48). Catalysed by cystathionine gamma-synthase: 122654147, 122671282.
(6) From the product of step 3: L-Homoserine <=> O-Phospho-L-homoserine. ATP + L-Homoserine <=> ADP + O-Phospho-L-homoserine (R01771, EC 2.7.1.39). Catalysed by homoserine kinase: 122643545, 122643678, 122643681, 122643682, 122643683, 122644188, 122648280, 122654225, 122654229.
(7) O-Phospho-L-homoserine <=> L-Cystathionine. O-Phospho-L-homoserine + L-Cysteine <=> L-Cystathionine + Orthophosphate (R13363, EC 2.5.1.160). Catalysed by plant cystathionine gamma-synthase: 122654147, 122671282.
(8) L-Cystathionine <=> L-Homocysteine. L-Cystathionine + H2O <=> L-Homocysteine + Ammonia + Pyruvate (R01286, EC 4.4.1.13). Catalysed by cysteine-S-conjugate beta-lyase: 122644725.
(9) L-Homocysteine <=> L-Methionine. 5-Methyltetrahydropteroyltri-L-glutamate + L-Homocysteine <=> Tetrahydropteroyltri-L-glutamate + L-Methionine (R04405, EC 2.1.1.14). Catalysed by 5-methyltetrahydropteroyltriglutamate--homocysteine methyltransferase: 122649760, 122659855, 122671348.

C5 isoprenoid biosynthesis, non-mevalonate pathway (module M00096, complete in this genome):
(1) D-Glyceraldehyde 3-phosphate + Pyruvate <=> 1-Deoxy-D-xylulose 5-phosphate. Pyruvate + D-Glyceraldehyde 3-phosphate <=> 1-Deoxy-D-xylulose 5-phosphate + CO2 (R05636, EC 2.2.1.7). Catalysed by 1-deoxy-D-xylulose-5-phosphate synthase: 122651844, 122657364, 122657365, 122657738, 122658183, 122658317, 122658318, 122660419, 122669113.
(2) 1-Deoxy-D-xylulose 5-phosphate <=> 2-C-Methyl-D-erythritol 4-phosphate. 2-C-Methyl-D-erythritol 4-phosphate + NADP+ <=> 1-Deoxy-D-xylulose 5-phosphate + NADPH + H+ (R05688, EC 1.1.1.267). Catalysed by 1-deoxy-D-xylulose-5-phosphate reductoisomerase: 122655592, 122671634.
(3) 2-C-Methyl-D-erythritol 4-phosphate <=> 4-(Cytidine 5'-diphospho)-2-C-methyl-D-erythritol. 2-C-Methyl-D-erythritol 4-phosphate + CTP <=> 4-(Cytidine 5'-diphospho)-2-C-methyl-D-erythritol + Diphosphate (R05633, EC 2.7.7.60). Catalysed by 2-C-methyl-D-erythritol 4-phosphate cytidylyltransferase: 122669679.
(4) 4-(Cytidine 5'-diphospho)-2-C-methyl-D-erythritol <=> 2-Phospho-4-(cytidine 5'-diphospho)-2-C-methyl-D-erythritol. 4-(Cytidine 5'-diphospho)-2-C-methyl-D-erythritol + ATP <=> 2-Phospho-4-(cytidine 5'-diphospho)-2-C-methyl-D-erythritol + ADP (R05634, EC 2.7.1.148). Catalysed by 4-diphosphocytidyl-2-C-methyl-D-erythritol kinase: 122643120.
